GEM_coregene_L_jensenii_in_MRS (Wannesvb/2025_GEMS_syncom_vagina): Transport (part 1 of 2)
Organism: Lactobacillus jensenii
120 reactions and 86 genes.
The model file names no subsystems; reactions are grouped by the subsystem or pathway that their identifiers have in BiGG, VMH, KEGG or MetaCyc, so a group may be only a fragment of its pathway.

reaction | equation | compartment | EC | gene rule | PMID
2 Phosphoglycolate transport inout via proton symport | 2-Phosphoglycolate [extracellular space] + H+ [extracellular space] <=> 2-Phosphoglycolate [cytosol] + H+ [cytosol] | several | - | - | -
3  CMP transport in via proton symport | 3 CMP [extracellular space] + H+ [extracellular space] => 3 CMP [cytosol] + H+ [cytosol] | several | - | - | -
3  UMP transport in via proton symport | 3 UMP [extracellular space] + H+ [extracellular space] => 3 UMP [cytosol] + H+ [cytosol] | several | - | - | -
N-Acetyl-D-glucosamine transport via PEP:Pyr PTS | N-Acetyl-D-glucosamine [extracellular space] + Phosphoenolpyruvate [cytosol] => N-Acetyl-D-glucosamine 6-phosphate [cytosol] + Pyruvate [cytosol] | several | - | GCF_008726325_1_ASM872632v1_protein_faa_WP_006585019_1 or (GCF_008726325_1_ASM872632v1_protein_faa_WP_006585019_1 and GCF_022454235_1_ASM2245423v1_protein_faa_WP_006587962_1) or (GCF_008726325_1_ASM872632v1_protein_faa_WP_006585019_1 and GCF_018094625_1_ASM1809462v1_protein_faa_WP_006585578_1 and GCF_022454235_1_ASM2245423v1_protein_faa_WP_006587962_1) | -
Galactose transport via PTS | D-Galactose [extracellular space] + Phosphoenolpyruvate [cytosol] <=> D-Galactose 6-phosphate [cytosol] + Pyruvate [cytosol] | several | - | GCF_007786035_1_ASM778603v1_protein_faa_WP_006584678_1 and GCF_008726325_1_ASM872632v1_protein_faa_WP_006585019_1 and GCF_022454235_1_ASM2245423v1_protein_faa_WP_006587962_1 and GCF_022454995_1_ASM2245499v1_protein_faa_WP_006588590_1 | -
Lactose transport via PEP:Pyr PTS | Lactose [extracellular space] + Phosphoenolpyruvate [cytosol] <=> Lactose-6-phosphate [cytosol] + Pyruvate [cytosol] | several | - | GCF_007786035_1_ASM778603v1_protein_faa_WP_006584678_1 and GCF_022454995_1_ASM2245499v1_protein_faa_WP_006588590_1 | -
Acetate reversible transport via proton symport | Acetate [cytosol] + H+ [extracellular space] => Acetate [extracellular space] + H+ [cytosol] | several | - | - | -
Dipeptide transport via ABC system ala-gln | Ala-Gln [extracellular space] + ATP [cytosol] + H2O [cytosol] => ADP [cytosol] + Ala-Gln [cytosol] + H+ [cytosol] + Phosphate [cytosol] | several | - | - | -
Dipeptide transport via ABC system ala-gly | L-alanylglycine [extracellular space] + ATP [cytosol] + H2O [cytosol] => ADP [cytosol] + L-alanylglycine [cytosol] + H+ [cytosol] + Phosphate [cytosol] | several | - | - | -
Dipeptide transport via ABC system ala-his | Ala-His [extracellular space] + ATP [cytosol] + H2O [cytosol] => ADP [cytosol] + Ala-His [cytosol] + H+ [cytosol] + Phosphate [cytosol] | several | - | - | -
Dipeptide transport via ABC system ala-leu | Ala-Leu [extracellular space] + ATP [cytosol] + H2O [cytosol] => ADP [cytosol] + Ala-Leu [cytosol] + H+ [cytosol] + Phosphate [cytosol] | several | - | - | -
Dipeptide transport via ABC system ala-thr | Ala-L-Thr-L [extracellular space] + ATP [cytosol] + H2O [cytosol] => ADP [cytosol] + Ala-L-Thr-L [cytosol] + H+ [cytosol] + Phosphate [cytosol] | several | - | - | -
L-alanine transport via ABC system | L-Alanine [extracellular space] + ATP [cytosol] + H2O [cytosol] => ADP [cytosol] + L-Alanine [cytosol] + H+ [cytosol] + Phosphate [cytosol] | several | - | GCF_011029225_1_ASM1102922v1_protein_faa_WP_006587849_1 or GCF_027160745_1_ASM2716074v1_protein_faa_WP_006585253_1 | -
Arbutin transport via PEPPyr PTS | Arbutin [extracellular space] + Phosphoenolpyruvate [cytosol] => Arbutin 6-phosphate [cytosol] + Pyruvate [cytosol] | several | - | GCF_018094625_1_ASM1809462v1_protein_faa_WP_006585578_1 or (GCF_008726325_1_ASM872632v1_protein_faa_WP_006585019_1 and GCF_018094625_1_ASM1809462v1_protein_faa_WP_006585578_1) or (GCF_008726325_1_ASM872632v1_protein_faa_WP_006585019_1 and GCF_022454235_1_ASM2245423v1_protein_faa_WP_006587962_1) | -
L-arabinose transport via proton symport | L-Arabinose [extracellular space] + H+ [extracellular space] => L-Arabinose [cytosol] + H+ [cytosol] | several | - | GCF_027584175_1_ASM2758417v1_protein_faa_WP_006585440_1 | -
Arginineornithine antiporter | L-Arginine [extracellular space] + L Ornithine [cytosol] <=> L-Arginine [cytosol] + L Ornithine [extracellular space] | several | - | GCF_007786135_1_ASM778613v1_protein_faa_WP_006585718_1 | -
L-aspartate transport via ABC system | L-Aspartate [extracellular space] + ATP [cytosol] + H2O [cytosol] => ADP [cytosol] + L-Aspartate [cytosol] + H+ [cytosol] + Phosphate [cytosol] | several | 3.6.3.21 | GCF_011029225_1_ASM1102922v1_protein_faa_WP_006587849_1 or GCF_027160745_1_ASM2716074v1_protein_faa_WP_006585253_1 or (GCF_008726325_1_ASM872632v1_protein_faa_WP_006588347_1 and GCF_027155915_1_ASM2715591v1_protein_faa_WP_006585459_1) | -
Biotin ABC transporter | ATP [cytosol] + Biotin [extracellular space] + H2O [cytosol] => ADP [cytosol] + Biotin [cytosol] + H+ [cytosol] + Phosphate [cytosol] | several | - | GCF_027584175_1_ASM2758417v1_protein_faa_WP_308193008_1 | -
Choline transport via ABC system | ATP [cytosol] + Choline [extracellular space] + H2O [cytosol] => ADP [cytosol] + Choline [cytosol] + H+ [cytosol] + Phosphate [cytosol] | several | - | GCF_021494985_1_ASM2149498v1_protein_faa_WP_006584446_1 and GCF_027155925_1_ASM2715592v1_protein_faa_WP_006584800_1 | -
Cobalt transport via ABC system | ATP [cytosol] + Co2+ [extracellular space] + H2O [cytosol] => ADP [cytosol] + Co2+ [cytosol] + H+ [cytosol] + Phosphate [cytosol] | several | - | GCF_027160725_1_ASM2716072v1_protein_faa_WP_006585425_1 or GCF_027160745_1_ASM2716074v1_protein_faa_WP_006585253_1 or GCF_027584175_1_ASM2758417v1_protein_faa_WP_308193008_1 | -
Cytosine transport in via proton symport | Cytosine [extracellular space] + H+ [extracellular space] => Cytosine [cytosol] + H+ [cytosol] | several | - | GCF_027155925_1_ASM2715592v1_protein_faa_WP_006587843_1 | -
L-cysteine transport via ABC system | ATP [cytosol] + L-Cysteine [extracellular space] + H2O [cytosol] => ADP [cytosol] + L-Cysteine [cytosol] + H+ [cytosol] + Phosphate [cytosol] | several | 3.6.3.21 | GCF_011029225_1_ASM1102922v1_protein_faa_WP_006587849_1 or GCF_027160745_1_ASM2716074v1_protein_faa_WP_006585253_1 or (GCF_021494985_1_ASM2149498v1_protein_faa_WP_006584446_1 and GCF_030215165_1_ASM3021516v1_protein_faa_WP_006587847_1) | -
D-alanine transport via proton symport | D-Alanine [extracellular space] + H+ [extracellular space] => D-Alanine [cytosol] + H+ [cytosol] | several | - | GCF_027155915_1_ASM2715591v1_protein_faa_WP_006585652_1 | -
Dodecanoate transport via proton symport | Dodecanoate (n-C12:0) [periplasm] + H+ [periplasm] => Dodecanoate (n-C12:0) [cytosol] + H+ [cytosol] | several | - | - | -
Dextrin transport in via proton symport | Dextrin [extracellular space] + H+ [extracellular space] => Dextrin [cytosol] + H+ [cytosol] | several | - | - | -
Dipeptide transport via ABC system  ala asp | Ala L asp L [extracellular space] + ATP [cytosol] + H2O [cytosol] => ADP [cytosol] + Ala L asp L [cytosol] + H+ [cytosol] + Phosphate [cytosol] | several | - | GCF_027584175_1_ASM2758417v1_protein_faa_WP_006584904_1 | -
Dipeptide transport via ABC system  gly glu | ATP [cytosol] + Gly glu L [extracellular space] + H2O [cytosol] => ADP [cytosol] + Gly glu L [cytosol] + H+ [cytosol] + Phosphate [cytosol] | several | - | GCF_027584175_1_ASM2758417v1_protein_faa_WP_006584904_1 | -
Dipeptide transport via ABC system  met ala | ATP [cytosol] + H2O [cytosol] + Met L ala L C8H16N2O3S [extracellular space] => ADP [cytosol] + H+ [cytosol] + Met L ala L C8H16N2O3S [cytosol] + Phosphate [cytosol] | several | - | GCF_027584175_1_ASM2758417v1_protein_faa_WP_006584904_1 | -
Dipeptide transport via ABC system  gly asp | ATP [cytosol] + Gly asp L [extracellular space] + H2O [cytosol] => ADP [cytosol] + Gly asp L [cytosol] + H+ [cytosol] + Phosphate [cytosol] | several | - | GCF_027584175_1_ASM2758417v1_protein_faa_WP_006584904_1 | -
Dipeptide transport via ABC system  gly pro L | ATP [cytosol] + Gly pro L C7H12N2O3 [extracellular space] + H2O [cytosol] => ADP [cytosol] + Gly pro L C7H12N2O3 [cytosol] + H+ [cytosol] + Phosphate [cytosol] | several | - | GCF_027584175_1_ASM2758417v1_protein_faa_WP_006584904_1 | -
Dipeptide transport via ABC system  cgly | ATP [cytosol] + Cys Gly [extracellular space] + H2O [cytosol] => ADP [cytosol] + Cys Gly [cytosol] + H+ [cytosol] + Phosphate [cytosol] | several | - | GCF_027584175_1_ASM2758417v1_protein_faa_WP_006584904_1 | -
Dipeptide transport via ABC system  ala glu | Ala L glu L [extracellular space] + ATP [cytosol] + H2O [cytosol] => ADP [cytosol] + Ala L glu L [cytosol] + H+ [cytosol] + Phosphate [cytosol] | several | - | GCF_027584175_1_ASM2758417v1_protein_faa_WP_006584904_1 | -
Dipeptide transport via ABC system  gly asn | ATP [cytosol] + Gly asn L [extracellular space] + H2O [cytosol] => ADP [cytosol] + Gly asn L [cytosol] + H+ [cytosol] + Phosphate [cytosol] | several | - | GCF_027584175_1_ASM2758417v1_protein_faa_WP_006584904_1 | -
D-serine transport via proton symport | H+ [extracellular space] + D-Serine [extracellular space] => H+ [cytosol] + D-Serine [cytosol] | several | - | GCF_027155915_1_ASM2715591v1_protein_faa_WP_006585652_1 | -
Iron (II) transport via ABC system | ATP [cytosol] + Fe2+ [extracellular space] + H2O [cytosol] => ADP [cytosol] + Fe2+ [cytosol] + H+ [cytosol] + Phosphate [cytosol] | several | - | GCF_001012665_1_IM18_1v1_protein_faa_WP_048588114_1 or GCF_027160745_1_ASM2716074v1_protein_faa_WP_006584807_1 or GCF_027583935_1_ASM2758393v1_protein_faa_WP_144887260_1 | -
D-fructose transport via PEP:Pyr PTS | D-Fructose [extracellular space] + Phosphoenolpyruvate [cytosol] => D-Fructose 1-phosphate [cytosol] + Pyruvate [cytosol] | several | - | GCF_008726325_1_ASM872632v1_protein_faa_WP_006585019_1 or (GCF_008726325_1_ASM872632v1_protein_faa_WP_006585019_1 and GCF_022454235_1_ASM2245423v1_protein_faa_WP_006587962_1) or (GCF_008726325_1_ASM872632v1_protein_faa_WP_006585019_1 and GCF_022456225_1_ASM2245622v1_protein_faa_WP_006585450_1) or (GCF_021495305_1_ASM2149530v1_protein_faa_WP_006585448_1 and GCF_027155805_1_ASM2715580v1_protein_faa_WP_006588740_1) or (GCA_007786145_1_ASM778614v1_protein_faa_TVV13967_1 and GCF_008726325_1_ASM872632v1_protein_faa_WP_006585019_1 and GCF_022454235_1_ASM2245423v1_protein_faa_WP_006587962_1) or (GCF_008726325_1_ASM872632v1_protein_faa_WP_006585019_1 and GCF_008726555_1_ASM872655v1_protein_faa_WP_006588119_1 and GCF_022454235_1_ASM2245423v1_protein_faa_WP_006587962_1) or (GCF_008726325_1_ASM872632v1_protein_faa_WP_006585019_1 and GCF_022454235_1_ASM2245423v1_protein_faa_WP_006587962_1 and GCF_027155915_1_ASM2715591v1_protein_faa_WP_006585650_1) or (GCF_008726325_1_ASM872632v1_protein_faa_WP_006585019_1 and GCF_022454235_1_ASM2245423v1_protein_faa_WP_006587962_1 and GCF_030218705_1_ASM3021870v1_protein_faa_WP_006585606_1) | -
Galactitol transport via PEP:Pyr PTS | Galactitol [extracellular space] + Phosphoenolpyruvate [cytosol] => Galactitol 1-phosphate [cytosol] + Pyruvate [cytosol] | several | - | GCF_008726325_1_ASM872632v1_protein_faa_WP_006585019_1 and GCF_022454235_1_ASM2245423v1_protein_faa_WP_006587962_1 | -
D-glucosamine transport via PEP:Pyr PTS | D-Glucosamine [extracellular space] + Phosphoenolpyruvate [cytosol] => D-Glucosamine 6-phosphate [cytosol] + Pyruvate [cytosol] | several | - | GCF_008726325_1_ASM872632v1_protein_faa_WP_006584860_1 or GCF_008726325_1_ASM872632v1_protein_faa_WP_006585019_1 or (GCF_008726325_1_ASM872632v1_protein_faa_WP_006585019_1 and GCF_022454235_1_ASM2245423v1_protein_faa_WP_006587962_1) | -
D-glucose transport via ABC system | ATP [cytosol] + D-Glucose [extracellular space] + H2O [cytosol] => ADP [cytosol] + D-Glucose [cytosol] + H+ [cytosol] + Phosphate [cytosol] | several | 3.6.3.17 | GCA_000155915_2_Lacto_jensenii_1153_V2_protein_faa_EEQ67751_1 or (GCF_022454235_1_ASM2245423v1_protein_faa_WP_006585441_1 and GCF_022456915_1_ASM2245691v1_protein_faa_WP_006588343_1) | -
D-glucose transport via PEP:Pyr PTS | D-Glucose [extracellular space] + Phosphoenolpyruvate [cytosol] => D-Glucose 6-phosphate [cytosol] + Pyruvate [cytosol] | several | - | GCF_008726325_1_ASM872632v1_protein_faa_WP_006584860_1 or GCF_018094625_1_ASM1809462v1_protein_faa_WP_006585578_1 or (GCF_008726325_1_ASM872632v1_protein_faa_WP_006585019_1 and GCF_018094625_1_ASM1809462v1_protein_faa_WP_006585578_1) or (GCA_007786145_1_ASM778614v1_protein_faa_TVV13967_1 and GCF_008726325_1_ASM872632v1_protein_faa_WP_006585019_1 and GCF_022454235_1_ASM2245423v1_protein_faa_WP_006587962_1) or (GCF_008726325_1_ASM872632v1_protein_faa_WP_006585019_1 and GCF_008726555_1_ASM872655v1_protein_faa_WP_006588119_1 and GCF_022454235_1_ASM2245423v1_protein_faa_WP_006587962_1) or (GCF_008726325_1_ASM872632v1_protein_faa_WP_006585019_1 and GCF_018094625_1_ASM1809462v1_protein_faa_WP_006585578_1 and GCF_022454235_1_ASM2245423v1_protein_faa_WP_006587962_1) or (GCF_008726325_1_ASM872632v1_protein_faa_WP_006585019_1 and GCF_022454235_1_ASM2245423v1_protein_faa_WP_006587962_1 and GCF_027155915_1_ASM2715591v1_protein_faa_WP_006585650_1) | -
L-glutamine transport via ABC system | ATP [cytosol] + L-Glutamine [extracellular space] + H2O [cytosol] => ADP [cytosol] + L-Glutamine [cytosol] + H+ [cytosol] + Phosphate [cytosol] | several | 3.6.3.21 | GCF_011029225_1_ASM1102922v1_protein_faa_WP_006587849_1 or GCF_027160745_1_ASM2716074v1_protein_faa_WP_006585253_1 or (GCF_000162335_1_ASM16233v1_protein_faa_WP_034535662_1 and GCF_030217465_1_ASM3021746v1_protein_faa_WP_006587765_1) or (GCF_011029225_1_ASM1102922v1_protein_faa_WP_006587849_1 and GCF_027155925_1_ASM2715592v1_protein_faa_WP_006587848_1) or (GCF_008726555_1_ASM872655v1_protein_faa_WP_006585056_1 and GCF_022455835_1_ASM2245583v1_protein_faa_WP_006585054_1 and GCF_027155925_1_ASM2715592v1_protein_faa_WP_006587986_1 and GCF_030215165_1_ASM3021516v1_protein_faa_WP_006585055_1) | -
L-glutamate transport via ABC system | ATP [cytosol] + L-Glutamate [extracellular space] + H2O [cytosol] => ADP [cytosol] + L-Glutamate [cytosol] + H+ [cytosol] + Phosphate [cytosol] | several | 3.6.3.21 | GCF_011029225_1_ASM1102922v1_protein_faa_WP_006587849_1 or GCF_027155915_1_ASM2715591v1_protein_faa_WP_006585459_1 or GCF_027160745_1_ASM2716074v1_protein_faa_WP_006585253_1 or (GCF_008726325_1_ASM872632v1_protein_faa_WP_006588347_1 and GCF_027155915_1_ASM2715591v1_protein_faa_WP_006585459_1) | -
L glutamate transport via proton symport  reversible | L-Glutamate [extracellular space] + H+ [extracellular space] => L-Glutamate [cytosol] + H+ [cytosol] | several | - | GCF_027155795_1_ASM2715579v1_protein_faa_WP_006588487_1 | -
Na+/glutamate symport | L-Glutamate [extracellular space] + Sodium [extracellular space] => L-Glutamate [cytosol] + Sodium [cytosol] | several | - | GCF_027155795_1_ASM2715579v1_protein_faa_WP_006588487_1 | -
Glycine betaine transport via ABC system | ATP [cytosol] + Glycine betaine [extracellular space] + H2O [cytosol] => ADP [cytosol] + Glycine betaine [cytosol] + H+ [cytosol] + Phosphate [cytosol] | several | - | GCF_021494985_1_ASM2149498v1_protein_faa_WP_006584446_1 and GCF_027155925_1_ASM2715592v1_protein_faa_WP_006584800_1 | -
Sn-Glycerol 3-phosphate transport via ABC system | ATP [cytosol] + Glycerol 3-phosphate [extracellular space] + H2O [cytosol] => ADP [cytosol] + Glycerol 3-phosphate [cytosol] + H+ [cytosol] + Phosphate [cytosol] | several | 3.6.3.20 | GCF_019459545_1_ASM1945954v1_protein_faa_WP_006585052_1 | -
Gly-Cys ABC transporters | ATP [cytosol] + Gly-Cys [extracellular space] + H2O [cytosol] => ADP [cytosol] + Gly-Cys [cytosol] + Phosphate [cytosol] | several | - | - | -
Dipeptide transport via ABC system gly-gln | ATP [cytosol] + Gly-Gln [extracellular space] + H2O [cytosol] => ADP [cytosol] + Gly-Gln [cytosol] + H+ [cytosol] + Phosphate [cytosol] | several | - | - | -
Tripeptide transport | ATP [cytosol] + Glycine-glycine-glutamine tripeptide [extracellular space] + H2O [cytosol] => ADP [cytosol] + Glycine-glycine-glutamine tripeptide [cytosol] + H+ [cytosol] + Phosphate [cytosol] | several | - | - | -
Gly-Leu ABC transporters | ATP [cytosol] + Gly-Leu [extracellular space] + H2O [cytosol] => ADP [cytosol] + Gly-Leu [cytosol] + Phosphate [cytosol] | several | - | - | -
Dipeptide transport via ABC system gly-met | ATP [cytosol] + Gly-Met [extracellular space] + H2O [cytosol] => ADP [cytosol] + Gly-Met [cytosol] + H+ [cytosol] + Phosphate [cytosol] | several | - | - | -
Gly-Phe ABC transporters | ATP [cytosol] + Gly-Phe [extracellular space] + H2O [cytosol] => ADP [cytosol] + Gly-Phe [cytosol] + Phosphate [cytosol] | several | - | - | -
Gly-Try ABC transporters | ATP [cytosol] + Gly-Tyr [extracellular space] + H2O [cytosol] => ADP [cytosol] + Gly-Tyr [cytosol] + Phosphate [cytosol] | several | - | - | -
Glutathione transport | ATP [cytosol] + Reduced glutathione [extracellular space] + H2O [cytosol] => ADP [cytosol] + Reduced glutathione [cytosol] + H+ [cytosol] + Phosphate [cytosol] | several | - | GCF_021494985_1_ASM2149498v1_protein_faa_WP_006584446_1 or GCF_027155915_1_ASM2715591v1_protein_faa_WP_006585459_1 or GCF_027155965_1_ASM2715596v1_protein_faa_WP_006585682_1 or GCF_030218735_1_ASM3021873v1_protein_faa_WP_006584901_1 or (GCF_027155965_1_ASM2715596v1_protein_faa_WP_006585682_1 and GCF_027583935_1_ASM2758393v1_protein_faa_WP_006584902_1) | -
H2s transport (diffusion) | Hydrogen sulfide [cytosol] <=> Hydrogen sulfide [extracellular space] | several | - | none (spontaneous) | -
L-histidine transport via ABC system | ATP [cytosol] + H2O [cytosol] + L-Histidine [extracellular space] => ADP [cytosol] + H+ [cytosol] + L-Histidine [cytosol] + Phosphate [cytosol] | several | 3.6.3.21 | GCF_011029225_1_ASM1102922v1_protein_faa_WP_006587849_1 or GCF_027160745_1_ASM2716074v1_protein_faa_WP_006585253_1 | -
Hydroxymethl pyrimidine phosphate ABC transport | 4-Amino-5-hydroxymethyl-2-methylpyrimidine [extracellular space] + ATP [cytosol] + H2O [cytosol] => 4-Amino-5-hydroxymethyl-2-methylpyrimidine [cytosol] + ADP [cytosol] + H+ [cytosol] + Phosphate [cytosol] | several | - | GCF_012030285_1_ASM1203028v1_protein_faa_WP_006585082_1 or (GCF_012030285_1_ASM1203028v1_protein_faa_WP_006585082_1 and GCF_027155805_1_ASM2715580v1_protein_faa_WP_230455763_1) or (GCF_012030285_1_ASM1203028v1_protein_faa_WP_006585082_1 and GCF_027160725_1_ASM2716072v1_protein_faa_WP_006585425_1) or (GCF_012030285_1_ASM1203028v1_protein_faa_WP_006585082_1 and GCF_027155805_1_ASM2715580v1_protein_faa_WP_230455763_1 and GCF_027160725_1_ASM2716072v1_protein_faa_WP_006585425_1) | -
L-isoleucine transport via ABC system | ATP [cytosol] + H2O [cytosol] + L-Isoleucine [extracellular space] => ADP [cytosol] + H+ [cytosol] + L-Isoleucine [cytosol] + Phosphate [cytosol] | several | - | GCF_011029225_1_ASM1102922v1_protein_faa_WP_006587849_1 or GCF_027160745_1_ASM2716074v1_protein_faa_WP_006585253_1 | -
L isoleucine reversible transport via proton symport | H+ [extracellular space] + L-Isoleucine [extracellular space] => H+ [cytosol] + L-Isoleucine [cytosol] | several | - | GCF_022456225_1_ASM2245622v1_protein_faa_WP_006588321_1 | -
Inositol transport in via ABC transport | ATP [cytosol] + H2O [cytosol] + Myo-Inositol [extracellular space] => ADP [cytosol] + H+ [cytosol] + Myo-Inositol [cytosol] + Phosphate [cytosol] | several | - | GCA_000155915_2_Lacto_jensenii_1153_V2_protein_faa_EEQ67751_1 and GCF_007786035_1_ASM778603v1_protein_faa_WP_006585439_1 | -
Lactose transport via ABC system (import) | ATP [cytosol] + H2O [cytosol] + Lactose [extracellular space] => ADP [cytosol] + H+ [cytosol] + Lactose [cytosol] + Phosphate [cytosol] | several | - | GCF_022454235_1_ASM2245423v1_protein_faa_WP_006585441_1 | -